Valine, leucine and isoleucine biosynthesis in Bifidobacterium psychraerophilum
Subsystem of 218140.0 (lanl/friendlyNets), a genome-scale metabolic model of Bifidobacterium psychraerophilum. It holds 10 reactions and 8 genes.
The model file names no subsystems; reactions are grouped by the subsystem or pathway that their identifiers have in BiGG, VMH, KEGG or MetaCyc, so a group may be only a fragment of its pathway.

- H2O + Acetyl-CoA + 3-Methyl-2-oxobutanoate → 2-Isopropylmalate + CoA + H+ in the cytosol. acetyl-CoA:3-methyl-2-oxobutanoate C-acetyltransferase (thioester-hydrolysing, carboxymethyl-forming) (EC 2.3.3.13, 4.1.3.12), encoded by KFI81983.1.
- 2-Isopropylmalate ⇌ H2O + 2-Isopropylmaleate in the cytosol. 2-Isopropylmalate hydro-lyase (EC 4.2.1.33), encoded by KFI84226.1 or (KFI84226.1 and KFI84227.1) or KFI84227.1.
- 3-Isopropylmalate ⇌ 2-Isopropylmaleate + H2O in the cytosol. 3-Isopropylmalate hydro-lyase (EC 4.2.1.33), encoded by KFI84226.1 or (KFI84226.1 and KFI84227.1) or KFI84227.1.
- 2,3-Dihydroxy-3-methylvalerate + NADP ⇌ (R)-3-Hydroxy-3-methyl-2-oxopentanoate + NADPH + H+ in the cytosol. (R)-2,3-Dihydroxy-3-methylpentanoate:NADP+ oxidoreductase (isomerizing) (EC 1.1.1.86), encoded by KFI82914.1.
- NAD + 3-Isopropylmalate ⇌ 2-isopropyl-3-oxosuccinate + NADH + H+ in the cytosol. 3-Isopropylmalate:NAD+ oxidoreductase (EC 1.1.1.85), encoded by KFI84885.1.
- H+ + 2-isopropyl-3-oxosuccinate → CO2 + 4MOP in the cytosol. 2-Oxo-4-methyl-3-carboxypentanoate decarboxylation, no gene assigned.
- 2,3-Dihydroxy-3-methylvalerate → H2O + 3MOP in the cytosol. (R)-2,3-Dihydroxy-3-methylpentanoate hydro-lyase (EC 4.2.1.9), encoded by KFI82465.1.
- NADH + CO2 + 2-Oxobutyrate ⇌ D-erythro-3-Methylmalate + NAD in the cytosol. (2R,3S)-3-methylmalate:NAD+ oxidoreductase (EC 1.1.1.85), encoded by KFI84885.1.
- NADP + 2,3-Dihydroxy-isovalerate ⇌ 2-Oxo-3-hydroxyisovalerate + NADPH + H+ in the cytosol. (R)-2,3-Dihydroxy-3-methylbutanoate:NADP+ oxidoreductase (isomerizing) (EC 1.1.1.86), encoded by KFI82914.1.
- Pyruvate + H+ + 2-Oxobutyrate → 2-Aceto-2-hydroxybutanoate + CO2 in the cytosol. pyruvate:2-oxobutanoate acetaldehydetransferase (decarboxylating) (EC 2.2.1.6), encoded by KFI84827.1 or KFI84828.1.